One subsystem of KEGGMatrix (TheMEMOLab/SalmonMicrobialGenomeAtlas_SMGA), a genome-scale metabolic model of an organism or community that the file does not name: 38 reactions.
The model file names no subsystems; reactions are grouped by the subsystem or pathway that their identifiers have in BiGG, VMH, KEGG or MetaCyc, so a group may be only a fragment of its pathway.

1. rxn07804
   2 H+ + 2 NADPH + Trinitrotoluene <=> H2O + 2 NADP+ + 4-Hydroxylamino-2,6-dinitrotoluene  (cytosol)

2. rxn07805
   2 H+ + 2 NADPH + 4-Hydroxylamino-2,6-dinitrotoluene <=> H2O + 2 NADP+ + 2,4-Dihydroxylamino-6-nitrotoluene  (cytosol)

3. rxn07806
   H+ + NADPH + 2,4-Dihydroxylamino-6-nitrotoluene <=> H2O + NADP+ + 4-Amino-2-hydroxylamino-6-nitrotoluene  (cytosol)

4. rxn07837
   2 H+ + 2 NADH + 4-Amino-2,6-dinitrotoluene <=> H2O + 2 NAD+ + 4-Amino-2-hydroxylamino-6-nitrotoluene  (cytosol)

5. rxn07839
   4-Amino-2-hydroxylamino-6-nitrotoluene <=> 2,4-Diamino-6-nitrotoluene  (cytosol)

6. rxn07817
   2,4-Diamino-6-nitrotoluene <=> 2,4,6-Triaminotoluene  (cytosol)

7. rxn07820
   2,6-Diamino-4-nitrotoluene <=> 2,4,6-Triaminotoluene  (cytosol)

8. rxn07825
   2,4-Diamino-6-hydroxylaminotoluene <=> 2,4,6-Triaminotoluene  (cytosol)

9. rxn07830
   2,4,6-Triaminotoluene <=> 2-Methylphloroglucinol  (cytosol)

10. rxn07831
   2-Methylphloroglucinol <=> P-Cresol  (cytosol)

11. rxn07824
   2,4-Diamino-6-nitrotoluene <=> 2,4-Diamino-6-hydroxylaminotoluene  (cytosol)

12. acetyl-CoA:2,4-diamino-6-nitrotoluene N-acetyltransferase
   Acetyl-CoA + 2,4-Diamino-6-nitrotoluene <=> CoA + 4-Acetamido-2-amino-6-nitrotoluene  (cytosol)

13. rxn07835
   3 H+ + 3 NADH + 2-Amino-4,6-dinitrotoluene <=> 2 H2O + 3 NAD+ + 2,4-Diamino-6-nitrotoluene  (cytosol)

14. rxn07836
   3 H+ + 3 NADH + 4-Amino-2,6-dinitrotoluene <=> 2 H2O + 3 NAD+ + 2,4-Diamino-6-nitrotoluene  (cytosol)

15. rxn07838
   2,4-Dihydroxylamino-6-nitrotoluene <=> 4-Amino-6-hydroxylamino-3-methyl-2-nitrophenol  (cytosol)

16. rxn07807
   2 H+ + 2 NADH + Trinitrotoluene <=> H2O + 2 NAD+ + 4-Hydroxylamino-2,6-dinitrotoluene  (cytosol)

17. rxn07808
   H+ + NADH + 4-Hydroxylamino-2,6-dinitrotoluene <=> H2O + NAD+ + 4-Amino-2,6-dinitrotoluene  (cytosol)

18. rxn07809
   H+ + NADPH + 4-Hydroxylamino-2,6-dinitrotoluene <=> H2O + NADP+ + 4-Amino-2,6-dinitrotoluene  (cytosol)

19. rxn11690
   O2 + 4 4-Hydroxylamino-2,6-dinitrotoluene <=> 4 H2O + 2 2,2',6,6'-Tetranitro-4,4'-azoxytoluene  (cytosol)

20. rxn11691
   O2 + 2 4-Hydroxylamino-2,6-dinitrotoluene + 2 2-Hydroxylamino-4,6-dinitrotoluene <=> 4 H2O + 2 2,4',6,6'-Tetranitro-2',4-azoxytoluene  (cytosol)

21. rxn07832
   2 H+ + 2 NADH + Trinitrotoluene <=> H2O + 2 NAD+ + 2-Hydroxylamino-4,6-dinitrotoluene  (cytosol)

22. rxn11692
   O2 + 4 2-Hydroxylamino-4,6-dinitrotoluene <=> 4 H2O + 2 4,4',6,6'-Tetranitro-2,2'-azoxytoluene  (cytosol)

23. rxn07833
   H+ + NADH + 2-Hydroxylamino-4,6-dinitrotoluene <=> H2O + NAD+ + 2-Amino-4,6-dinitrotoluene  (cytosol)

24. rxn07823
   2-Amino-4,6-dinitrotoluene <=> 2-Amino-4-nitrotoluene  (cytosol)

25. R09230
   3 H+ + 3 NADH + 2-Amino-4-nitrotoluene <=> 2 H2O + 3 NAD+ + 2,4-Diaminotoluene  (cytosol)

26. R09235
   3 H+ + 3 NADH + 4-Amino-2-nitrotoluene <=> 2 H2O + 3 NAD+ + 2,4-Diaminotoluene  (cytosol)

27. R09240
   3 H+ + 3 NADPH + 2-Amino-4-nitrotoluene <=> 2 H2O + 3 NADP+ + 2,4-Diaminotoluene  (cytosol)

28. R09243
   3 H+ + 3 NADPH + 4-Amino-2-nitrotoluene <=> 2 H2O + 3 NADP+ + 2,4-Diaminotoluene  (cytosol)

29. R09231
   3 H+ + 3 NADH + 2,4-DNT <=> 2 H2O + 3 NAD+ + 2-Amino-4-nitrotoluene  (cytosol)

30. R09241
   3 H+ + 3 NADPH + 2,4-DNT <=> 2 H2O + 3 NADP+ + 2-Amino-4-nitrotoluene  (cytosol)

31. rxn07834
   3 H+ + 3 NADH + 2-Amino-4,6-dinitrotoluene <=> 2 H2O + 3 NAD+ + 2,6-Diamino-4-nitrotoluene  (cytosol)

32. R09232
   3 H+ + 3 NADH + 2,4-DNT <=> 2 H2O + 3 NAD+ + 4-Amino-2-nitrotoluene  (cytosol)

33. R09242
   3 H+ + 3 NADPH + 2,4-DNT <=> 2 H2O + 3 NADP+ + 4-Amino-2-nitrotoluene  (cytosol)

34. R09233
   O2 + H+ + NADH + 2,4-DNT <=> NAD+ + no2 + 4-Methyl-5-nitrocatechol  (cytosol)

35. R09234
   O2 + H+ + NADPH + 4-Methyl-5-nitrocatechol <=> H2O + no2 + NADP+ + 2-Hydroxy-5-methyl-1,4-benzoquinone  (cytosol)

36. R09236
   H+ + NADH + 2-Hydroxy-5-methyl-1,4-benzoquinone <=> NAD+ + 2,4,5-THT  (cytosol)

37. R09237
   O2 + 2,4,5-THT <=> 2,4-dihydroxy-5-methyl-6-oxohexa-2,4-dienoate  (cytosol)

38. R09238
   H2O + 2,4-dihydroxy-5-methyl-6-oxohexa-2,4-dienoate <=> pyr + (2S)-2-methyl-3-oxopropanoate  (cytosol)

Subsystem: Nitrotoluene degradation